One subsystem of Path2Models BMID000000141489, a genome-scale metabolic model of Paenibacillus mucilaginosus 3016: 46 reactions and 47 genes.
The model assigns no subsystems; reactions are grouped by the KEGG pathway of their KEGG reaction, so a group may be only a fragment of its pathway. Arrows are two-way because the pipeline did not curate directions.

- L-argininium(1+) + fumarate(2-) ⇌ (N(omega)-L-arginino)succinate(1-) in the intracellular. 2-(Nomega-L-arginino)succinate arginine-lyase (fumarate-forming) (EC 4.3.2.1), encoded by PM3016_123 or PM3016_4355. KEGG R01086.
- H(+) + diphosphate(3-) + AMP + (N(omega)-L-arginino)succinate(1-) ⇌ L-citrulline zwitterion + ATP + L-aspartate(1-) in the intracellular. L-Citrulline:L-aspartate ligase (AMP-forming) (EC 6.3.4.5), encoded by PM3016_122. KEGG R01954.
- H(+) + L-citrulline zwitterion + phosphate ⇌ L-ornithinium(1+) + carbamoyl phosphate(2-) in the intracellular. Carbamoyl-phosphate:L-ornithine carbamoyltransferase (EC 2.1.3.3), encoded by PM3016_121. KEGG R01398.
- H2O + L-argininium(1+) ⇌ L-ornithinium(1+) + urea in the intracellular. L-Arginine amidinohydrolase (EC 3.5.3.1), encoded by PM3016_5340 or PM3016_5851. KEGG R00551.
- H2O + N(2)-acetyl-L-ornithine zwitterion ⇌ L-ornithinium(1+) + acetate in the intracellular. N2-Acetyl-L-ornithine amidohydrolase (EC 3.5.1.14, 3.5.1.16), encoded by PM3016_5785 or PM3016_118. KEGG R00669.
- L-ornithinium(1+) + N-acetyl-L-glutamate(2-) ⇌ N(2)-acetyl-L-ornithine zwitterion + L-glutamate in the intracellular. N2-Acetyl-L-ornithine:L-glutamate N-acetyltransferase (EC 2.3.1.35), encoded by PM3016_118 or PM3016_5785. KEGG R02282.
- H2O + NAD(+) + L-glutamate ⇌ H(+) + NADH(2-) + NH4(+) + 2-oxoglutarate in the intracellular. L-glutamate:NAD+ oxidoreductase (deaminating) (EC 1.4.1.2, 1.4.1.3, 1.4.1.4), encoded by PM3016_2996 or PM3016_6995 or PM3016_3845 or PM3016_508 or PM3016_6927. KEGG R00243.
- H2O + NADP(+) + L-glutamate ⇌ H(+) + NH4(+) + 2-oxoglutarate + NADPH in the intracellular. L-Glutamate:NADP+ oxidoreductase (deaminating) (EC 1.4.1.13, 1.4.1.2, 1.4.1.3, 1.4.1.4), encoded by PM3016_3845 or PM3016_2996 or PM3016_508 or PM3016_6927 or PM3016_6995. KEGG R00248.
- L-ornithinium(1+) + 2-oxoglutarate ⇌ L-glutamic 5-semialdehyde zwitterion + L-glutamate in the intracellular. L-Ornithine:2-oxo-acid aminotransferase (EC 2.6.1.13), encoded by PM3016_5858. KEGG R00667.
- H2O + L-glutamic 5-semialdehyde zwitterion + NAD(+) ⇌ 2 H(+) + NADH(2-) + L-glutamate in the intracellular. L-Glutamate 5-semialdehyde:NAD+ oxidoreductase (EC 1.5.1.12), encoded by PM3016_7292. KEGG R00245.
- H(+) + L-glutamine zwitterion + ADP + phosphate ⇌ NH4(+) + ATP + L-glutamate in the intracellular. L-Glutamate:ammonia ligase (ADP-forming) (EC 6.3.1.2), encoded by PM3016_3154 or PM3016_6369 or PM3016_6185. KEGG R00253.
- H2O + L-glutamine zwitterion ⇌ NH4(+) + L-glutamate in the intracellular. L-Glutamine amidohydrolase (EC 1.4.1.13, 1.4.7.1, 3.5.1.2, 3.5.1.38, 4.3.3.6, 6.3.5.4, 6.3.5.5), encoded by PM3016_6185 or PM3016_3154 or PM3016_6369. KEGG R00256.
- 2 H2O + (S)-1-pyrroline-5-carboxylate + NAD(+) ⇌ H(+) + NADH(2-) + L-glutamate in the intracellular. (S)-1-pyrroline-5-carboxylate:NAD+ oxidoreductase (EC 1.5.1.-, 1.5.1.12), encoded by PM3016_7292. KEGG R00707.
- 2 H2O + (S)-1-pyrroline-5-carboxylate + NADP(+) ⇌ H(+) + NADPH + L-glutamate in the intracellular. (S)-1-pyrroline-5-carboxylate:NADP+ oxidoreductase (EC 1.5.1.12), encoded by PM3016_7292. KEGG R00708.
- H(+) + CoA + N-acetyl-L-glutamate(2-) ⇌ acetyl-CoA(4-) + L-glutamate in the intracellular. acetyl-CoA:L-glutamate N-acetyltransferase (EC 2.1.4.1, 2.3.1.1), encoded by PM3016_118 or PM3016_5596. KEGG R00259.
- H(+) + N-acetylputrescinium + CoA ⇌ putrescine + acetyl-CoA(4-) in the intracellular. acetyl-CoA:putrescine N-acetyltransferase (EC 2.3.1.57), encoded by PM3016_4555. KEGG R01154.
- H(+) + spermidine(3+) + 5'-S-methyl-5'-thioadenosine ⇌ putrescine + S-adenosylmethioninaminium in the intracellular. S-adenosylmethioninamine:putrescine 3-aminopropyltransferase (EC 2.5.1.16), encoded by PM3016_7191. KEGG R01920.
- H(+) + S-adenosyl-L-methionine ⇌ CO(2) + S-adenosylmethioninaminium in the intracellular. S-adenosyl-L-methionine carboxy-lyase [(5-deoxy-5-adenosyl)(3-aminopropyl)methylsulfonium-forming] (EC 4.1.1.50), encoded by PM3016_4743 or PM3016_6086. KEGG R00178.
- H(+) + 5'-S-methyl-5'-thioadenosine + spermine(4+) ⇌ spermidine(3+) + S-adenosylmethioninaminium in the intracellular. S-adenosylmethioninamine:spermidine 3-aminopropyltransferase (EC 2.5.1.16, 2.5.1.22), encoded by PM3016_7191. KEGG R02869.
- 2 H(+) + urea + H2O ⇌ CO(2) + 2 NH4(+) in the intracellular. Urea amidohydrolase (EC 3.5.1.5), encoded by PM3016_1089 or PM3016_1090 or PM3016_1091. KEGG R00131.
- 2 H(+) + N-carbamoylputrescinium(1+) + H2O ⇌ putrescine + CO(2) + NH4(+) in the intracellular. N-Carbamoylputrescine amidohydrolase (EC 3.5.1.53), encoded by PM3016_2729. KEGG R01152.
- H2O + 4-guanidiniumylbutanamide(1+) ⇌ 4-guanidinobutanoic acid zwitterion + NH4(+) in the intracellular. 4-Guanidinobutanamide amidohydrolase (EC 3.5.1.4), encoded by PM3016_3614 or PM3016_6744. KEGG R03180.
- L-ornithinium(1+) ⇌ L-proline + NH4(+) in the intracellular. L-ornithine ammonia-lyase (cyclizing; L-proline-forming) (EC 4.3.1.12), encoded by PM3016_4470. KEGG R00671.
- H(+) + H(+) + NADH(2-) + (S)-1-pyrroline-5-carboxylate ⇌ L-proline + NAD(+) in the intracellular. L-Proline:NAD+ 5-oxidoreductase (EC 1.5.1.2, 1.5.99.8), encoded by PM3016_5396 or PM3016_7293. KEGG R01248.
- H(+) + H(+) + NADH(2-) + 1-pyrroline-3-hydroxy-5-carboxylate ⇌ NAD(+) + trans-4-hydroxy-L-proline zwitterion in the intracellular. trans-4-Hydroxy-L-proline:NAD+ 5-oxidoreductase (EC 1.5.1.12, 1.5.1.2), encoded by PM3016_5396. KEGG R03291.
- H(+) + H(+) + NADPH + 1-pyrroline-3-hydroxy-5-carboxylate ⇌ NADP(+) + trans-4-hydroxy-L-proline zwitterion in the intracellular. trans-4-Hydroxy-L-proline:NADP+ 5-oxidoreductase (EC 1.5.1.12, 1.5.1.2), encoded by PM3016_5396. KEGG R03293.
- H(+) + FADH2 + 1-pyrroline-3-hydroxy-5-carboxylate ⇌ trans-4-hydroxy-L-proline zwitterion + FAD in the intracellular. trans-4-Hydroxy-L-proline:(acceptor) oxidoreductase (EC 1.5.-.-, 1.5.1.12, 1.5.99.8), encoded by PM3016_5396. KEGG R03295.
- H(+) + N-acetyl-L-gamma-glutamyl phosphate(3-) + NADPH ⇌ 2-acetamido-5-oxopentanoate + NADP(+) + phosphate in the intracellular. N-acetyl-L-glutamate-5-semialdehyde:NADP+ 5-oxidoreductase (phosphrylating) (EC 1.2.1.38), encoded by PM3016_117 or PM3016_4338. KEGG R03443.
- 2 H(+) + (S)-1-pyrroline-5-carboxylate + NADPH ⇌ L-proline + NADP(+) in the intracellular. L-Proline:NADP+ 5-oxidoreductase (EC 1.5.1.2), encoded by PM3016_5396 or PM3016_7293. KEGG R01251.
- 2 H2O + NADP(+) + 1-pyrroline-3-hydroxy-5-carboxylate ⇌ H(+) + 4-hydroxy-L-glutamate(1-) + NADPH in the intracellular. L-1-Pyrroline-3-hydroxy-5-carboxylate:NADP+ oxidoreductase (EC 1.5.1.12), encoded by PM3016_7292. KEGG R04445.
- 2 H2O + NAD(+) + 1-pyrroline-3-hydroxy-5-carboxylate ⇌ H(+) + NADH(2-) + 4-hydroxy-L-glutamate(1-) in the intracellular. L-1-Pyrroline-3-hydroxy-5-carboxylate:NAD+ oxidoreductase (EC 1.5.1.-, 1.5.1.12), encoded by PM3016_7292. KEGG R04444.
- H2O + L-4-hydroxyglutamate semialdehyde + NAD(+) ⇌ 2 H(+) + NADH(2-) + 4-hydroxy-L-glutamate(1-) in the intracellular. L-erythro-4-Hydroxyglutamate:NAD+ oxidoreductase (EC 1.5.1.12, 1.5.99.8), encoded by PM3016_7292 or PM3016_7293. KEGG R05051.
- 4-hydroxy-L-glutamate(1-) + oxaloacetate ⇌ D-4-hydroxy-2-oxoglutarate + D-aspartate(1-) in the intracellular. D-Aspartate:2-oxoglutarate aminotransferase (EC 2.6.1.21), encoded by PM3016_1990. KEGG R05053.
- pyruvate + glyoxylate ⇌ D-4-hydroxy-2-oxoglutarate in the intracellular. D-4-Hydroxy-2-oxoglutarate glyoxylate-lyase (EC 4.1.1.3, 4.1.2.14, 4.1.3.16), encoded by PM3016_1837 or PM3016_4183 or PM3016_506. KEGG R00471.
- 2-oxoglutarate + 4-hydroxy-L-glutamate(1-) ⇌ L-glutamate + D-4-hydroxy-2-oxoglutarate in the intracellular. L-erythro-4-hydroxyglutamate:2-oxoglutarate aminotransferase (EC 2.6.1.1, 2.6.1.23), encoded by PM3016_1990. KEGG R05052.
- ATP + L-glutamate ⇌ L-gamma-glutamyl phosphate(2-) + ADP in the intracellular. ATP:L-glutamate 5-phosphotransferase (EC 2.7.2.11), encoded by PM3016_5393. KEGG R00239.
- H(+) + L-gamma-glutamyl phosphate(2-) + NADPH ⇌ L-glutamic 5-semialdehyde zwitterion + NADP(+) + phosphate in the intracellular. L-glutamate-5-semialdehyde:NADP+ 5-oxidoreductase (phosphorylating) (EC 1.2.1.41), encoded by PM3016_5394. KEGG R03313.
- putrescine + 2-oxoglutarate ⇌ 4-ammoniobutanal + L-glutamate in the intracellular. putrescine:2-oxoglutarate aminotransferase (EC 2.6.1.29, 2.6.1.82), encoded by PM3016_6993. KEGG R01155.
- H(+) + AH2 + (S)-1-pyrroline-5-carboxylate ⇌ L-proline + an oxidized electron acceptor in the intracellular. L-proline:(acceptor) oxidoreductase (EC 1.5.99.8), encoded by PM3016_7293 or PM3016_5396. KEGG R01253.
- H2O + a peptide ⇌ L-proline + a peptide in the intracellular. R00135 (EC 3.4.11.5), encoded by PM3016_4595. KEGG R00135.
- H2O + agmatinium(2+) ⇌ urea + putrescine in the intracellular. Agmatine amidinohydrolase (EC 3.5.3.11), encoded by PM3016_7005 or PM3016_7190. KEGG R01157.
- putrescine + acetate ⇌ N-acetylputrescinium + H2O in the intracellular. N-Acetylputrescine acetylhydrolase (EC 3.5.1.62), encoded by PM3016_4555. KEGG R01156.
- H(+) + urea-1-carboxylate + ADP + phosphate ⇌ urea + ATP + bicarbonate in the intracellular. Urea:carbon-dioxide ligase (ADP-forming) (EC 6.3.4.6), encoded by PM3016_743. KEGG R00774.
- H2O + N-acetyl-L-citrullinate ⇌ L-citrulline zwitterion + acetate in the intracellular. N-acetyl-L-citrulline amidohydrolase (EC 3.5.1.16, 3.5.1.-), encoded by PM3016_5785. KEGG R09107.
- ATP + N-acetyl-L-glutamate(2-) ⇌ N-acetyl-L-gamma-glutamyl phosphate(3-) + ADP in the intracellular. ATP:N-acetyl-L-glutamate 5-phosphotransferase (EC 2.7.2.8), encoded by PM3016_119. KEGG R02649.
- creatinine + H2O ⇌ creatine zwitterion in the intracellular. Creatinine amidohydrolase (EC 3.5.2.10), encoded by PM3016_2028. KEGG R01884.

Subsystem: Arginine and proline metabolism